Fluorobenzoate degradation in Escherichia coli H252
Subsystem of AGORA2 Escherichia coli H252, a genome-scale metabolic model of Escherichia coli H252, version 2.01. It holds 3 reactions and 1 gene.

1. 3-fluorocyclohexadiene-cis,cis-1,2-diol-1-carboxylate:NAD+oxidoreductase (decarboxylating)
   3-Fluorocyclohexadiene-cis,cis-1,2-diol-1-carboxylate + NAD+ -> 3-Fluorocatechol + CO2 + NADH  (cytosol)
   Genes: WP_000347625.1

2. 4-fluorocyclohexadiene-cis,cis-1,2-diol-1-carboxylate:NAD+oxidoreductase (decarboxylating)
   4-Fluorocyclohexadiene-cis,cis-1,2-diol-1-carboxylate + NAD+ <-> 4-Fluorocatechol + CO2 + NADH  (cytosol)
   Genes: WP_000347625.1

3. 5-Fluorocyclohexadiene-cis,cis-1,2-diol-1-carboxylate:NAD+oxidoreductase (decarboxylating)
   5-Fluorocyclohexadiene-cis,cis-1,2-diol-1-carboxylate + NAD+ <-> 4-Fluorocatechol + CO2 + NADH  (cytosol)
   Genes: WP_000347625.1